A KEGG organism pathway
Organism: Aggregatibacter sp. oral taxon 513 (Prokaryotes > Bacteria > other Gammaproteobacteria > Aggregatibacter)
Projected from a reference pathway through KEGG orthologs, so not all of it need apply to this organism.

Reaction sequence 1
1) beta-D-Glucose 6-phosphate <=> D-Glucono-1,5-lactone 6-phosphate. beta-D-Glucose 6-phosphate + NADP+ <=> D-Glucono-1,5-lactone 6-phosphate + NADPH + H+ (R02736, EC 1.1.1.363, 1.1.1.49). Catalysed by glucose-6-phosphate 1-dehydrogenase: J5A60_00380. Alternatively: beta-D-Glucose 6-phosphate + NAD+ <=> D-Glucono-1,5-lactone 6-phosphate + NADH + H+ (R10907, EC 1.1.1.363). Catalysed by glucose-6-phosphate 1-dehydrogenase: J5A60_00380.
2) D-Glucono-1,5-lactone 6-phosphate <=> 6-Phospho-D-gluconate. D-Glucono-1,5-lactone 6-phosphate + H2O <=> 6-Phospho-D-gluconate (R02035, EC 3.1.1.31). Catalysed by 6-phosphogluconolactonase: pgl (J5A60_00385).
3) 6-Phospho-D-gluconate <=> D-Ribulose 5-phosphate. 6-Phospho-D-gluconate + NADP+ <=> D-Ribulose 5-phosphate + CO2 + NADPH + H+ (R01528, EC 1.1.1.44). Catalysed by 6-phosphogluconate dehydrogenase: gnd (J5A60_00405). Alternatively: 6-Phospho-D-gluconate + NAD+ <=> D-Ribulose 5-phosphate + CO2 + NADH + H+ (R10221, EC 1.1.1.343). Catalysed by 6-phosphogluconate dehydrogenase: gnd.
4) D-Ribulose 5-phosphate <=> D-Xylulose 5-phosphate (R01529, EC 5.1.3.1). Catalysed by ribulose-phosphate 3-epimerase: rpe (J5A60_09120).
5) From the product of step 3: D-Ribulose 5-phosphate <=> D-Ribose 5-phosphate. D-Ribose 5-phosphate <=> D-Ribulose 5-phosphate (R01056, EC 5.3.1.6). Catalysed by ribose 5-phosphate isomerase A: rpiA (J5A60_07305).
6) D-Ribose 5-phosphate + D-Xylulose 5-phosphate <=> Sedoheptulose 7-phosphate + D-Glyceraldehyde 3-phosphate. Sedoheptulose 7-phosphate + D-Glyceraldehyde 3-phosphate <=> D-Ribose 5-phosphate + D-Xylulose 5-phosphate (R01641, EC 2.2.1.1). Catalysed by transketolase: tkt (J5A60_08515).
7) Sedoheptulose 7-phosphate + D-Glyceraldehyde 3-phosphate <=> D-Erythrose 4-phosphate + D-Fructose 6-phosphate (R08575, EC 2.2.1.2). Catalysed by transaldolase: tal (J5A60_08520).
8) D-Erythrose 4-phosphate + D-Xylulose 5-phosphate <=> D-Fructose 6-phosphate + D-Glyceraldehyde 3-phosphate. D-Fructose 6-phosphate + D-Glyceraldehyde 3-phosphate <=> D-Erythrose 4-phosphate + D-Xylulose 5-phosphate (R01067, EC 2.2.1.1). Catalysed by transketolase: tkt.
9) D-Fructose 6-phosphate <=> alpha-D-Glucose 6-phosphate. alpha-D-Glucose 6-phosphate <=> D-Fructose 6-phosphate (R13199, EC 5.3.1.9). Catalysed by glucose-6-phosphate isomerase: pgi (J5A60_05230).
10) alpha-D-Glucose 6-phosphate <=> beta-D-Glucose 6-phosphate (R02739, EC 5.1.3.15, 5.3.1.9). Catalysed by glucose-6-phosphate 1-epimerase: J5A60_03705; glucose-6-phosphate isomerase: pgi.

Reaction sequence 2
1) Acetyl-CoA <=> Acetyl phosphate. Acetyl-CoA + Orthophosphate <=> CoA + Acetyl phosphate (R00230, EC 2.3.1.8). Catalysed by phosphate acetyltransferase: pta (J5A60_04155).
2) Acetyl phosphate <=> Acetate. ATP + Acetate <=> ADP + Acetyl phosphate (R00315, EC 2.7.2.1). Catalysed by acetate kinase: J5A60_04160.

Reaction sequence 3 (genes listed for only part of it)
1) CO2 + D-Ribulose 1,5-bisphosphate <=> 3-Phospho-D-glycerate. Reaction R00024. No gene is listed for this step.
2) 3-Phospho-D-glycerate <=> 3-Phospho-D-glyceroyl phosphate. ATP + 3-Phospho-D-glycerate <=> ADP + 3-Phospho-D-glyceroyl phosphate (R01512, EC 2.7.2.3). Catalysed by phosphoglycerate kinase: pgk (J5A60_01085).
3) 3-Phospho-D-glyceroyl phosphate <=> D-Glyceraldehyde 3-phosphate. D-Glyceraldehyde 3-phosphate + Orthophosphate + NAD+ <=> 3-Phospho-D-glyceroyl phosphate + NADH + H+ (R01061, EC 1.2.1.12). Catalysed by glyceraldehyde 3-phosphate dehydrogenase (phosphorylating): gap (J5A60_02325).
4) D-Glyceraldehyde 3-phosphate <=> Glycerone phosphate (R01015, EC 5.3.1.1). Catalysed by triosephosphate isomerase (TIM): tpiA (J5A60_01865).
5) D-Glyceraldehyde 3-phosphate + Glycerone phosphate <=> D-Fructose 1,6-bisphosphate. D-Fructose 1,6-bisphosphate <=> Glycerone phosphate + D-Glyceraldehyde 3-phosphate (R01068, EC 4.1.2.13). Catalysed by fructose-bisphosphate aldolase, class II: fbaA (J5A60_01080).
6) D-Fructose 1,6-bisphosphate <=> D-Fructose 6-phosphate. D-Fructose 1,6-bisphosphate + H2O <=> D-Fructose 6-phosphate + Orthophosphate (R00762, EC 3.1.3.11). Catalysed by fructose-1,6-bisphosphatase II: glpX (J5A60_00015); fructose-1,6-bisphosphatase I: fbp (J5A60_06750).
7) D-Fructose 6-phosphate + D-Glyceraldehyde 3-phosphate <=> D-Erythrose 4-phosphate + D-Xylulose 5-phosphate. Reaction R01067 (tkt), as in step 8 of reaction sequence 1.
8) D-Erythrose 4-phosphate + Glycerone phosphate <=> Sedoheptulose 1,7-bisphosphate. Sedoheptulose 1,7-bisphosphate <=> Glycerone phosphate + D-Erythrose 4-phosphate (R01829, EC 4.1.2.13). Catalysed by fructose-bisphosphate aldolase, class II: fbaA.
9) From the product of step 7: D-Erythrose 4-phosphate + D-Fructose 6-phosphate <=> Sedoheptulose 7-phosphate + D-Glyceraldehyde 3-phosphate. Reaction R08575 (tal), as in step 7 of reaction sequence 1.
10) From the product of step 8: Sedoheptulose 1,7-bisphosphate <=> Sedoheptulose 7-phosphate. Reaction R01845. No gene is listed for this step.
11) Sedoheptulose 7-phosphate + D-Glyceraldehyde 3-phosphate <=> D-Ribose 5-phosphate + D-Xylulose 5-phosphate. Reaction R01641 (tkt), as in step 6 of reaction sequence 1.
12) D-Ribose 5-phosphate <=> D-Ribulose 5-phosphate. Reaction R01056 (rpiA), as in step 5 of reaction sequence 1.
13) From the product of step 11: D-Xylulose 5-phosphate <=> D-Ribulose 5-phosphate. Reaction R01529 (rpe), as in step 4 of reaction sequence 1.
14) D-Ribulose 5-phosphate <=> D-Ribulose 1,5-bisphosphate. Reaction R01523. No gene is listed for this step.

Reaction sequence 4
1) Nitrate => Nitrite. Nitrite + Acceptor + H2O <=> Nitrate + Reduced acceptor (R00798, EC 1.7.99.-). Catalysed by nitrate reductase (cytochrome): napA (J5A60_08645); nitrate reductase (cytochrome), electron transfer subunit: J5A60_08630. Alternatively: 2 Ferrocytochrome + Nitrate <=> 2 Ferricytochrome + Nitrite + H2O (R03071, EC 1.9.6.1). Catalysed by nitrate reductase (cytochrome): napA.
2) Nitrite <=> Ammonia. Ammonia + 2 H2O + 6 Ferricytochrome c <=> Nitrite + 6 Ferrocytochrome c + 6 H+ (R05712, EC 1.7.2.2). Catalysed by nitrite reductase (cytochrome c-552): nrfA (J5A60_02085).

Further reactions
* Acetyl-CoA <=> Malonyl-CoA. ATP + Acetyl-CoA + HCO3- <=> ADP + Orthophosphate + Malonyl-CoA (R00742, EC 6.4.1.2). Catalysed by acetyl-CoA carboxylase, biotin carboxylase subunit: accC (J5A60_01890); acetyl-CoA carboxylase carboxyl transferase subunit alpha: accA (J5A60_05770); acetyl-CoA carboxylase carboxyl transferase subunit beta: accD (J5A60_04360); acetyl-CoA carboxylase biotin carboxyl carrier protein: J5A60_01885.
* Succinate <=> Fumarate. Quinone + Succinate <=> Hydroquinone + Fumarate (R02164, EC 1.3.5.1). Catalysed by succinate dehydrogenase flavoprotein subunit: frdA (J5A60_02580); succinate dehydrogenase iron-sulfur subunit: J5A60_02575; succinate dehydrogenase subunit C: frdC (J5A60_02570); succinate dehydrogenase subunit D: frdD (J5A60_02565).
* Fumarate <=> (S)-Malate. (S)-Malate <=> Fumarate + H2O (R01082, EC 4.2.1.2). Catalysed by fumarate hydratase, class II: fumC (J5A60_06275).
* 2-Hydroxymuconate <=> gamma-Oxalocrotonate (R03966, EC 5.3.2.6). Catalysed by 4-oxalocrotonate tautomerase: J5A60_07715.
* 2-Hydroxy-5-methyl-cis,cis-muconate <=> 2-Oxo-5-methyl-cis-muconate (R05389, EC 5.3.2.6). Catalysed by 4-oxalocrotonate tautomerase: J5A60_07715.
* Oxaloacetate <=> (S)-Malate. (S)-Malate + NAD+ <=> Oxaloacetate + NADH + H+ (R00342, EC 1.1.1.37). Catalysed by malate dehydrogenase: mdh (J5A60_05410).
* Succinate <=> Succinyl-CoA. ATP + Succinate + CoA <=> ADP + Orthophosphate + Succinyl-CoA (R00405, EC 6.2.1.5). Catalysed by succinyl-CoA synthetase alpha subunit: sucD (J5A60_03125); succinyl-CoA synthetase beta subunit: sucC (J5A60_03120).
* 2-Oxoglutarate <=> L-Glutamate. L-Glutamate + NADP+ + H2O <=> 2-Oxoglutarate + Ammonia + NADPH + H+ (R00248, EC 1.4.1.4). Catalysed by glutamate dehydrogenase (NADP+): gdhA (J5A60_01775).
* Glycine <=> L-Serine. 5,10-Methylenetetrahydrofolate + Glycine + H2O <=> Tetrahydrofolate + L-Serine (R00945, EC 2.1.2.1). Catalysed by glycine hydroxymethyltransferase: J5A60_06445.
* Hydroxypyruvate <=> D-Glycerate. D-Glycerate + NAD+ <=> Hydroxypyruvate + NADH + H+ (R01388, EC 1.1.1.29). Catalysed by glycerate dehydrogenase: J5A60_04060.
* 2-Phospho-D-glycerate <=> Phosphoenolpyruvate. 2-Phospho-D-glycerate <=> Phosphoenolpyruvate + H2O (R00658, EC 4.2.1.11). Catalysed by enolase 1/2/3: eno (J5A60_08230).
* 10-Formyltetrahydrofolate <=> 5,10-Methenyltetrahydrofolate. 5,10-Methenyltetrahydrofolate + H2O <=> 10-Formyltetrahydrofolate + H+ (R01655, EC 3.5.4.9). Catalysed by methylenetetrahydrofolate dehydrogenase (NADP+) / methenyltetrahydrofolate cyclohydrolase: folD (J5A60_00605).
* 5,10-Methenyltetrahydrofolate <=> 5,10-Methylenetetrahydrofolate. 5,10-Methylenetetrahydrofolate + NADP+ <=> 5,10-Methenyltetrahydrofolate + NADPH (R01220, EC 1.5.1.5). Catalysed by methylenetetrahydrofolate dehydrogenase (NADP+) / methenyltetrahydrofolate cyclohydrolase: folD.
* 5,10-Methylenetetrahydrofolate <=> 5-Methyltetrahydrofolate. 5-Methyltetrahydrofolate + NAD+ <=> 5,10-Methylenetetrahydrofolate + NADH + H+ (R07168, EC 1.5.1.54). Catalysed by methylenetetrahydrofolate reductase (NADH): metF (J5A60_06055).
* (2R)-3-Sulfolactate <=> 3-Sulfopyruvate. (2R)-3-Sulfolactate + NAD+ <=> 3-Sulfopyruvate + NADH + H+ (R07136, EC 1.1.1.37). Catalysed by malate dehydrogenase: mdh.
* L-Aspartate <=> 4-Phospho-L-aspartate. ATP + L-Aspartate <=> ADP + 4-Phospho-L-aspartate (R00480, EC 2.7.2.4). Catalysed by aspartate kinase: lysC (J5A60_06775); bifunctional aspartokinase / homoserine dehydrogenase 1: thrA (J5A60_02180).
* 4-Phospho-L-aspartate <=> L-Aspartate 4-semialdehyde. L-Aspartate 4-semialdehyde + Orthophosphate + NADP+ <=> 4-Phospho-L-aspartate + NADPH + H+ (R02291, EC 1.2.1.11). Catalysed by aspartate-semialdehyde dehydrogenase: asd (J5A60_08170).
* 2-Dehydro-3-deoxy-6-phospho-D-gluconate <=> Pyruvate + D-Glyceraldehyde 3-phosphate. 2-Dehydro-3-deoxy-6-phospho-D-gluconate <=> D-Glyceraldehyde 3-phosphate + Pyruvate (R05605, EC 4.1.2.14). Catalysed by 2-dehydro-3-deoxyphosphogluconate aldolase / (4S)-4-hydroxy-2-oxoglutarate aldolase: J5A60_07315.
* D-Fructose 6-phosphate <=> D-Fructose 1,6-bisphosphate. ATP + D-Fructose 6-phosphate <=> ADP + D-Fructose 1,6-bisphosphate (R00756, EC 2.7.1.11). Catalysed by 6-phosphofructokinase 1: pfkA (J5A60_07115).
* Oxaloacetate <=> Phosphoenolpyruvate. ATP + Oxaloacetate <=> ADP + Phosphoenolpyruvate + CO2 (R00341, EC 4.1.1.49). Catalysed by phosphoenolpyruvate carboxykinase (ATP): pckA (J5A60_07700).
* (S)-Malate <=> Pyruvate + CO2. (S)-Malate + NADP+ <=> Pyruvate + CO2 + NADPH + H+ (R00216, EC 1.1.1.40). Catalysed by malate dehydrogenase (oxaloacetate-decarboxylating)(NADP+): J5A60_02025.
* Nitric oxide <=> Nitrous oxide. 2 Nitric oxide + 2 Ferrocytochrome c + 2 H+ <=> Nitrous oxide + 2 Ferricytochrome c + H2O (R00294, EC 1.7.2.5). Catalysed by nitric oxide reductase subunit B: J5A60_02550.
* Acetaldehyde <=> Acetate. Acetaldehyde + NAD+ + H2O <=> Acetate + NADH + H+ (R00710, EC 1.2.1.3). Catalysed by aldehyde dehydrogenase (NAD+): J5A60_04960.
* Glycolate <=> Glyoxylate. Glycolate + NAD+ <=> Glyoxylate + NADH + H+ (R00717, EC 1.1.1.29). Catalysed by glycerate dehydrogenase: J5A60_04060.
* Pyruvate <=> Phosphoenolpyruvate. ATP + Pyruvate <=> ADP + Phosphoenolpyruvate (R00200, EC 2.7.1.40). Catalysed by pyruvate kinase: pyk (J5A60_04895).
* Pyruvate <=> Acetyl-CoA. Pyruvate + CoA + NAD+ <=> Acetyl-CoA + CO2 + NADH + H+ (R00209, EC 1.2.1.104). Catalysed by pyruvate dehydrogenase E1 component: aceE (J5A60_04025); dihydrolipoyl dehydrogenase: lpdA (J5A60_04035); pyruvate dehydrogenase E2 component (dihydrolipoyllysine-residue acetyltransferase): aceF (J5A60_04030).
* Pyruvate <=> Acetyl-CoA. Acetyl-CoA + Formate <=> CoA + Pyruvate (R00212, EC 2.3.1.54). Catalysed by formate C-acetyltransferase: pflB (J5A60_07145).
* 2-Oxoglutarate <=> Succinyl-CoA. 2-Oxoglutarate + CoA + NAD+ <=> Succinyl-CoA + CO2 + NADH + H+ (R08549, EC 1.2.1.105). Catalysed by 2-oxoglutarate dehydrogenase E1 component: sucA (J5A60_03110); dihydrolipoyl dehydrogenase: lpdA; 2-oxoglutarate dehydrogenase E2 component (dihydrolipoamide succinyltransferase): odhB (J5A60_03115).
* L-Glutamate <=> L-Glutamyl-tRNA(Glu). tRNA(Glu) + L-Glutamate + ATP <=> L-Glutamyl-tRNA(Glu) + Diphosphate + AMP (R05578, EC 6.1.1.17). Catalysed by glutamyl-tRNA synthetase: gltX (J5A60_01810).
* L-Glutamyl-tRNA(Glu) <=> (S)-4-Amino-5-oxopentanoate. L-Glutamyl-tRNA(Glu) + NADPH + H+ <=> (S)-4-Amino-5-oxopentanoate + tRNA(Glu) + NADP+ (R04109, EC 1.2.1.70). Catalysed by glutamyl-tRNA reductase: J5A60_03460.
* (S)-4-Amino-5-oxopentanoate <=> 5-Aminolevulinate. 5-Aminolevulinate <=> (S)-4-Amino-5-oxopentanoate (R02272, EC 5.4.3.8). Catalysed by glutamate-1-semialdehyde 2,1-aminomutase: hemL (J5A60_05580).
* 5-Aminolevulinate <=> Porphobilinogen. 2 5-Aminolevulinate <=> Porphobilinogen + 2 H2O (R00036, EC 4.2.1.24). Catalysed by porphobilinogen synthase: hemB (J5A60_00315).
* Porphobilinogen <=> Hydroxymethylbilane. 4 Porphobilinogen + H2O <=> Hydroxymethylbilane + 4 Ammonia (R00084, EC 2.5.1.61). Catalysed by hydroxymethylbilane synthase: hemC (J5A60_07670).
* Hydroxymethylbilane <=> Uroporphyrinogen III. Hydroxymethylbilane <=> Uroporphyrinogen III + H2O (R03165, EC 4.2.1.75). Catalysed by uroporphyrinogen-III synthase: J5A60_07665.
* Uroporphyrinogen III <=> Precorrin 2. 2 S-Adenosyl-L-methionine + Uroporphyrinogen III <=> 2 S-Adenosyl-L-homocysteine + Precorrin 2 (R03194, EC 2.1.1.107). Catalysed by uroporphyrin-III C-methyltransferase: J5A60_07660.
* 3-Phospho-D-glycerate <=> 3-Phosphonooxypyruvate. 3-Phospho-D-glycerate + NAD+ <=> 3-Phosphonooxypyruvate + NADH + H+ (R01513, EC 1.1.1.95). Catalysed by D-3-phosphoglycerate dehydrogenase / 2-oxoglutarate reductase: serA (J5A60_07310).
* Glycerone phosphate <=> Methylglyoxal. Glycerone phosphate <=> Methylglyoxal + Orthophosphate (R01016, EC 4.2.3.3). Catalysed by methylglyoxal synthase: mgsA (J5A60_03150).
* D-Ribose 5-phosphate <=> 5-Phospho-alpha-D-ribose 1-diphosphate. ATP + D-Ribose 5-phosphate <=> AMP + 5-Phospho-alpha-D-ribose 1-diphosphate (R01049, EC 2.7.6.1). Catalysed by ribose-phosphate pyrophosphokinase: J5A60_02960.
* Glutaconyl-1-CoA <=> Crotonoyl-CoA. Glutaconyl-1-CoA <=> Crotonoyl-CoA + CO2 (R03028, EC 1.3.8.6, 7.2.4.5). Catalysed by carboxybiotin decarboxylase: J5A60_04875.
* L-Serine <=> O-Acetyl-L-serine. L-Serine + Acetyl-CoA <=> O-Acetyl-L-serine + CoA (R00586, EC 2.3.1.30). Catalysed by serine O-acetyltransferase: cysE (J5A60_00020).
* Hydrogen sulfide + O-Acetyl-L-serine <=> Acetate + L-Cysteine. O-Acetyl-L-serine + Hydrogen sulfide <=> L-Cysteine + Acetate (R00897, EC 2.5.1.47). Catalysed by cysteine synthase: cysK (J5A60_07205).
* L-Serine <=> 5,10-Methylenetetrahydromethanopterin. L-Serine + 5,6,7,8-Tetrahydromethanopterin <=> 5,10-Methylenetetrahydromethanopterin + Glycine + H2O (R09099, EC 2.1.2.1). Catalysed by glycine hydroxymethyltransferase: J5A60_06445.
* 2-Phospho-D-glycerate <=> 3-Phospho-D-glycerate (R01518, EC 5.4.2.11). Catalysed by 2,3-bisphosphoglycerate-dependent phosphoglycerate mutase: J5A60_00440.
* alpha-D-Glucose 6-phosphate <=> beta-D-Fructose 6-phosphate (R02740, EC 5.3.1.9). Catalysed by glucose-6-phosphate isomerase: pgi.
* Formate <=> CO2. Formate + NAD+ <=> H+ + CO2 + NADH (R00519, EC 1.17.1.9). Catalysed by formate dehydrogenase major subunit: fdnG (J5A60_05340); formate dehydrogenase iron-sulfur subunit: fdxH (J5A60_05345); formate dehydrogenase subunit gamma: J5A60_05350.
* D-Gluconic acid <=> 6-Phospho-D-gluconate. ATP + D-Gluconic acid <=> ADP + 6-Phospho-D-gluconate (R01737, EC 2.7.1.12). Catalysed by gluconokinase: J5A60_05320.
* L-Aspartate 4-semialdehyde <=> (2S,4S)-4-Hydroxy-2,3,4,5-tetrahydrodipicolinate. L-Aspartate 4-semialdehyde + Pyruvate <=> (2S,4S)-4-Hydroxy-2,3,4,5-tetrahydrodipicolinate + H2O (R10147, EC 4.3.3.7). Catalysed by 4-hydroxy-tetrahydrodipicolinate synthase: dapA (J5A60_02195).
* Ammonia <=> L-Glutamine. ATP + L-Glutamate + Ammonia <=> ADP + Orthophosphate + L-Glutamine (R00253, EC 6.3.1.2). Catalysed by glutamine synthetase: glnA (J5A60_02215).
* 3'-Phosphoadenylyl sulfate <=> Adenylyl sulfate. 3'-Phosphoadenylyl sulfate + H2O <=> Adenylyl sulfate + Orthophosphate (R00508, EC 3.1.3.7). Catalysed by 3'(2'), 5'-bisphosphate nucleotidase: cysQ (J5A60_00375).
* O-Succinyl-L-homoserine + Hydrogen sulfide <=> L-Homocysteine + Succinate (R01288, EC 2.5.1.48). Catalysed by cystathionine gamma-synthase: J5A60_06795.
* Thiosulfate <=> Sulfite. Thiosulfate + Cyanide ion <=> Sulfite + Thiocyanate (R01931, EC 2.8.1.1). Catalysed by thiosulfate sulfurtransferase: glpE (J5A60_02910), glpE (J5A60_07280); thiosulfate sulfurtransferase: J5A60_03700.
* Carbamoyl phosphate <=> Ammonia + CO2. ATP + Ammonia + HCO3- <=> ADP + Carbamoyl phosphate + H2O (R00150, EC 2.7.2.2). Catalysed by carbamate kinase: arcC (J5A60_00690).
* D-Glucose 1-phosphate <=> UDP-glucose. UTP + D-Glucose 1-phosphate <=> Diphosphate + UDP-glucose (R00289, EC 2.7.7.9). Catalysed by UTP--glucose-1-phosphate uridylyltransferase: galU (J5A60_08255).
* O-Phospho-L-serine <=> L-Serine. O-Phospho-L-serine + H2O <=> L-Serine + Orthophosphate (R00582, EC 3.1.3.3). Catalysed by phosphoserine phosphatase: serB (J5A60_07455).
* (R)-Lactate <=> Pyruvate. (R)-Lactate + NAD+ <=> Pyruvate + NADH + H+ (R00704, EC 1.1.1.28). Catalysed by D-lactate dehydrogenase (quinone): dld (J5A60_05645); D-lactate dehydrogenase: J5A60_06800.
* D-Fructose 1-phosphate <=> Glycerone phosphate. D-Fructose 1-phosphate <=> Glycerone phosphate + D-Glyceraldehyde (R02568, EC 4.1.2.13). Catalysed by fructose-bisphosphate aldolase, class II: fbaA.
* D-Glucose 1-phosphate <=> alpha-D-Glucose. D-Glucose 1-phosphate + H2O <=> alpha-D-Glucose + Orthophosphate (R00947, EC 3.1.3.10). Catalysed by glucose-1-phosphatase: J5A60_00295.
* alpha-D-Glucose <=> beta-D-Glucose (R01602, EC 5.1.3.3). Catalysed by aldose 1-epimerase: galM (J5A60_02760).
* Benzoyl phosphate <=> Benzoate. Benzoyl phosphate + H2O <=> Benzoate + Orthophosphate (R01421, EC 3.6.1.7). Catalysed by acylphosphatase: J5A60_03160.
* L-Homoserine <=> O-Phospho-L-homoserine. ATP + L-Homoserine <=> ADP + O-Phospho-L-homoserine (R01771, EC 2.7.1.39). Catalysed by homoserine kinase: thrB (J5A60_02175).
* O-Phospho-L-homoserine <=> L-Threonine. O-Phospho-L-homoserine + H2O <=> L-Threonine + Orthophosphate (R01466, EC 4.2.3.1). Catalysed by threonine synthase: thrC (J5A60_02170).
* L-Homoserine <=> L-Aspartate 4-semialdehyde. L-Homoserine + NAD+ <=> L-Aspartate 4-semialdehyde + NADH + H+ (R01773, EC 1.1.1.3). Catalysed by bifunctional aspartokinase / homoserine dehydrogenase 1: thrA.
* L-Homoserine <=> L-Aspartate 4-semialdehyde. L-Homoserine + NADP+ <=> L-Aspartate 4-semialdehyde + NADPH + H+ (R01775, EC 1.1.1.3). Catalysed by bifunctional aspartokinase / homoserine dehydrogenase 1: thrA.
* L-Homoserine <=> O-Succinyl-L-homoserine. Succinyl-CoA + L-Homoserine <=> CoA + O-Succinyl-L-homoserine (R01777, EC 2.3.1.46). Catalysed by homoserine O-acetyltransferase/O-succinyltransferase: J5A60_05120.
* N-Succinyl-LL-2,6-diaminoheptanedioate <=> LL-2,6-Diaminoheptanedioate. N-Succinyl-LL-2,6-diaminoheptanedioate + H2O <=> Succinate + LL-2,6-Diaminoheptanedioate (R02734, EC 3.5.1.18). Catalysed by succinyl-diaminopimelate desuccinylase: dapE (J5A60_02525).
* LL-2,6-Diaminoheptanedioate <=> meso-2,6-Diaminoheptanedioate (R02735, EC 5.1.1.7). Catalysed by diaminopimelate epimerase: dapF (J5A60_00885).
* meso-2,6-Diaminoheptanedioate <=> L-Lysine. meso-2,6-Diaminoheptanedioate <=> L-Lysine + CO2 (R00451, EC 4.1.1.20). Catalysed by diaminopimelate decarboxylase: lysA (J5A60_08740).
* D-Fructose <=> D-Fructose 1-phosphate. Protein N(pi)-phospho-L-histidine + D-Fructose <=> Protein histidine + D-Fructose 1-phosphate (R03232, EC 2.7.1.202). Catalysed by fructose PTS system EIIBC or EIIC component: J5A60_08425.
* O-Phospho-L-serine <=> 3-Phosphonooxypyruvate. O-Phospho-L-serine + 2-Oxoglutarate <=> 3-Phosphonooxypyruvate + L-Glutamate (R04173, EC 2.6.1.52). Catalysed by phosphoserine aminotransferase: serC (J5A60_06315).
* 2,3,4,5-Tetrahydrodipicolinate <=> (2S,4S)-4-Hydroxy-2,3,4,5-tetrahydrodipicolinate. 2,3,4,5-Tetrahydrodipicolinate + NAD+ + H2O <=> (2S,4S)-4-Hydroxy-2,3,4,5-tetrahydrodipicolinate + NADH + H+ (R04198, EC 1.17.1.8). Catalysed by 4-hydroxy-tetrahydrodipicolinate reductase: dapB (J5A60_05200).
* 2,3,4,5-Tetrahydrodipicolinate <=> (2S,4S)-4-Hydroxy-2,3,4,5-tetrahydrodipicolinate. 2,3,4,5-Tetrahydrodipicolinate + NADP+ + H2O <=> (2S,4S)-4-Hydroxy-2,3,4,5-tetrahydrodipicolinate + NADPH + H+ (R04199, EC 1.17.1.8). Catalysed by 4-hydroxy-tetrahydrodipicolinate reductase: dapB.
* 2,3,4,5-Tetrahydrodipicolinate <=> N-Succinyl-2-L-amino-6-oxoheptanedioate. Succinyl-CoA + 2,3,4,5-Tetrahydrodipicolinate + H2O <=> CoA + N-Succinyl-2-L-amino-6-oxoheptanedioate (R04365, EC 2.3.1.117). Catalysed by 2,3,4,5-tetrahydropyridine-2,6-dicarboxylate N-succinyltransferase: dapD (J5A60_04015).
* Chloroacetaldehyde <=> Chloroacetic acid. Chloroacetaldehyde + NAD+ + H2O <=> Chloroacetic acid + NADH + H+ (R05286, EC 1.2.1.3). Catalysed by aldehyde dehydrogenase (NAD+): J5A60_04960.
* trans-3-Chloroallyl aldehyde <=> trans-3-Chloroacrylic acid. trans-3-Chloroallyl aldehyde + H2O <=> trans-3-Chloroacrylic acid + 2 H+ (R05237, EC 1.2.1.3). Catalysed by aldehyde dehydrogenase (NAD+): J5A60_04960.
* cis-3-Chloroallyl aldehyde <=> cis-3-Chloroacrylic acid. cis-3-Chloroallyl aldehyde + H2O <=> cis-3-Chloroacrylic acid + 2 H+ (R05238, EC 1.2.1.3). Catalysed by aldehyde dehydrogenase (NAD+): J5A60_04960.
* 2,4-Diamino-6-nitrotoluene <=> 2,4-Diamino-6-hydroxylaminotoluene (R08034, EC 1.12.99.6). Catalysed by hydrogenase large subunit: hybC (J5A60_04835); hydrogenase small subunit: hybO (J5A60_04820).

Other genes on the map
* fdx (J5A60_02805): ISC system 2Fe-2S type ferredoxin [K04755]

Name of this pathway: Microbial metabolism in diverse environments - Aggregatibacter sp. oral taxon 513
KEGG pathway agj01120
Class: Pathway map

Modules complete in this genome
* Pentose phosphate pathway (Pentose phosphate cycle) (M00004)
* Pentose phosphate pathway, oxidative phase, glucose-6P => ribulose-5P (M00006)
* Pentose phosphate pathway, non-oxidative phase, fructose-6P => ribose-5P (M00007)
* Phosphate acetyltransferase-acetate kinase pathway, acetyl-CoA => acetate (M00579)
